Sphingomonas_sp__MAG_02__testmultiplegenomes_RAST_fbamodel_SEED_model (TheMEMOLab/SalmonMicrobialGenomeAtlas_SMGA): Synthesis and degradation of ketone bodies
Organism: Sphingomonas sp.
3 reactions and 8 genes.
The model file names no subsystems; reactions are grouped by the subsystem or pathway that their identifiers have in BiGG, VMH, KEGG or MetaCyc, so a group may be only a fragment of its pathway.

1. 3 Hydroxybutanoate NAD plus oxidoreductase (rxn00992_c0), EC 1.1.1.30
   NAD + (R)-3-Hydroxybutanoate <=> NADH + H+ + Acetoacetate  (cytosol_0)
   Genes: Sphingomonas_sp._MAG_02__testmultiplegenomes.RAST.CDS.1888 or Sphingomonas_sp._MAG_02__testmultiplegenomes.RAST.CDS.1779

2. succinyl CoA acetoacetate CoA transferase (rxn00290_c0), EC 2.8.3.5
   Succinyl-CoA + Acetoacetate <=> Succinate + Acetoacetyl-CoA  (cytosol_0)
   Genes: (Sphingomonas_sp._MAG_02__testmultiplegenomes.RAST.CDS.1382 or Sphingomonas_sp._MAG_02__testmultiplegenomes.RAST.CDS.3354 or Sphingomonas_sp._MAG_02__testmultiplegenomes.RAST.CDS.3711) or (Sphingomonas_sp._MAG_02__testmultiplegenomes.RAST.CDS.3710 or Sphingomonas_sp._MAG_02__testmultiplegenomes.RAST.CDS.3357)

3. S 3 hydroxy 3 methylglutaryl CoA acetoacetate lyase acetyl CoA forming (rxn00991_c0), EC 4.1.3.4
   HMG-CoA <=> Acetyl-CoA + Acetoacetate  (cytosol_0)
   Genes: Sphingomonas_sp._MAG_02__testmultiplegenomes.RAST.CDS.3099

Genes: Sphingomonas_sp._MAG_02__testmultiplegenomes.RAST.CDS.1382, Sphingomonas_sp._MAG_02__testmultiplegenomes.RAST.CDS.3354, Sphingomonas_sp._MAG_02__testmultiplegenomes.RAST.CDS.3711, Sphingomonas_sp._MAG_02__testmultiplegenomes.RAST.CDS.3710, Sphingomonas_sp._MAG_02__testmultiplegenomes.RAST.CDS.3357, Sphingomonas_sp._MAG_02__testmultiplegenomes.RAST.CDS.1888, Sphingomonas_sp._MAG_02__testmultiplegenomes.RAST.CDS.1779, Sphingomonas_sp._MAG_02__testmultiplegenomes.RAST.CDS.3099